A KEGG organism pathway
Organism: Bacillus velezensis TrigoCor1448 (Prokaryotes > Bacteria > Bacilli > Bacillus)
The steps and any description are KEGG's general ones. This genome's genes are matched to them by orthology.

Reaction sequence 1:
(1) Phosphoenolpyruvate + D-Erythrose 4-phosphate => 2-Dehydro-3-deoxy-D-arabino-heptonate 7-phosphate. Phosphoenolpyruvate + D-Erythrose 4-phosphate + H2O <=> 2-Dehydro-3-deoxy-D-arabino-heptonate 7-phosphate + Orthophosphate (R01826, EC 2.5.1.54). Catalysed by 3-deoxy-7-phosphoheptulonate synthase / chorismate mutase: AJ82_15220.
(2) 2-Dehydro-3-deoxy-D-arabino-heptonate 7-phosphate => 3-Dehydroquinate. 2-Dehydro-3-deoxy-D-arabino-heptonate 7-phosphate <=> 3-Dehydroquinate + Orthophosphate (R03083, EC 4.2.3.4). Catalysed by 3-dehydroquinate synthase: AJ82_11835.
(3) 3-Dehydroquinate <=> 3-Dehydroshikimate. 3-Dehydroquinate <=> 3-Dehydroshikimate + H2O (R03084, EC 4.2.1.10). Catalysed by 3-dehydroquinate dehydratase I: AJ82_04500.
(4) 3-Dehydroshikimate <=> Shikimate. Shikimate + NADP+ <=> 3-Dehydroshikimate + NADPH + H+ (R02413, EC 1.1.1.25). Catalysed by shikimate dehydrogenase: AJ82_13535.
(5) Shikimate => Shikimate 3-phosphate. ATP + Shikimate <=> ADP + Shikimate 3-phosphate (R02412, EC 2.7.1.71). Catalysed by shikimate kinase: AJ82_01870.
(6) Shikimate 3-phosphate <=> 5-O-(1-Carboxyvinyl)-3-phosphoshikimate. Phosphoenolpyruvate + Shikimate 3-phosphate <=> Orthophosphate + 5-O-(1-Carboxyvinyl)-3-phosphoshikimate (R03460, EC 2.5.1.19). Catalysed by 3-phosphoshikimate 1-carboxyvinyltransferase: AJ82_11785.
(7) 5-O-(1-Carboxyvinyl)-3-phosphoshikimate => Chorismate. 5-O-(1-Carboxyvinyl)-3-phosphoshikimate <=> Chorismate + Orthophosphate (R01714, EC 4.2.3.5). Catalysed by chorismate synthase: AJ82_11840.

Reaction sequence 2:
(1) Chorismate => Anthranilate. Chorismate + Ammonia <=> Anthranilate + Pyruvate + H2O (R00985, EC 4.1.3.27). Catalysed by anthranilate synthase component I: AJ82_11825. Alternatively: Chorismate + L-Glutamine <=> Anthranilate + Pyruvate + L-Glutamate (R00986, EC 4.1.3.27). Catalysed by anthranilate synthase component I: AJ82_11825.
(2) Anthranilate <=> N-(5-Phospho-D-ribosyl)anthranilate. N-(5-Phospho-D-ribosyl)anthranilate + Diphosphate <=> Anthranilate + 5-Phospho-alpha-D-ribose 1-diphosphate (R01073, EC 2.4.2.18). Catalysed by anthranilate phosphoribosyltransferase: trpD (AJ82_11820).
(3) N-(5-Phospho-D-ribosyl)anthranilate <=> 1-(2-Carboxyphenylamino)-1-deoxy-D-ribulose 5-phosphate (R03509, EC 5.3.1.24). Catalysed by phosphoribosylanthranilate isomerase: AJ82_11810.
(4) 1-(2-Carboxyphenylamino)-1-deoxy-D-ribulose 5-phosphate <=> Indoleglycerol phosphate. 1-(2-Carboxyphenylamino)-1-deoxy-D-ribulose 5-phosphate <=> Indoleglycerol phosphate + CO2 + H2O (R03508, EC 4.1.1.48). Catalysed by indole-3-glycerol phosphate synthase: AJ82_11815.
(5) Indoleglycerol phosphate <=> L-Tryptophan. L-Serine + Indoleglycerol phosphate <=> L-Tryptophan + D-Glyceraldehyde 3-phosphate + H2O (R02722, EC 4.2.1.20). Catalysed by tryptophan synthase alpha chain: AJ82_11800; tryptophan synthase beta chain: AJ82_11805.

Reaction sequence 3:
(1) Chorismate <=> Prephenate (R01715, EC 5.4.99.5). Catalysed by chorismate mutase: AJ82_11830; chorismate mutase: AJ82_14100; 3-deoxy-7-phosphoheptulonate synthase / chorismate mutase: AJ82_15220.
(2) Prephenate => Phenylpyruvate. Prephenate <=> Phenylpyruvate + H2O + CO2 (R01373, EC 4.2.1.51). Catalysed by prephenate dehydratase: AJ82_14095.
(3) Phenylpyruvate <=> L-Phenylalanine. L-Phenylalanine + 2-Oxoglutarate <=> Phenylpyruvate + L-Glutamate (R00694, EC 2.6.1.1, 2.6.1.9). Catalysed by aspartate aminotransferase: AJ82_11655; histidinol-phosphate aminotransferase: AJ82_11795; aspartate aminotransferase: AJ82_05480.

Reaction sequence 4:
(1) Chorismate <=> Prephenate. Reaction R01715 (AJ82_11830, AJ82_14100, AJ82_15220), as in step 1 of reaction sequence 3.
(2) Prephenate <=> 3-(4-Hydroxyphenyl)pyruvate. Prephenate + NAD+ <=> 3-(4-Hydroxyphenyl)pyruvate + CO2 + NADH + H+ (R01728, EC 1.3.1.12). Catalysed by prephenate dehydrogenase: AJ82_11790.
(3) 3-(4-Hydroxyphenyl)pyruvate <=> L-Tyrosine. L-Tyrosine + 2-Oxoglutarate <=> 3-(4-Hydroxyphenyl)pyruvate + L-Glutamate (R00734, EC 2.6.1.1, 2.6.1.9). Catalysed by aspartate aminotransferase: AJ82_11655; histidinol-phosphate aminotransferase: AJ82_11795; aspartate aminotransferase: AJ82_05480.

Further reactions:
  L-Arogenate => L-Phenylalanine. L-Arogenate <=> L-Phenylalanine + H2O + CO2 (R00691, EC 4.2.1.51). Catalysed by prephenate dehydratase: AJ82_14095.
  Indoleglycerol phosphate <=> Indole. Indoleglycerol phosphate <=> Indole + D-Glyceraldehyde 3-phosphate (R02340, EC 4.2.1.20). Catalysed by tryptophan synthase alpha chain: AJ82_11800; tryptophan synthase beta chain: AJ82_11805.
  Indole => L-Tryptophan. L-Serine + Indole <=> L-Tryptophan + H2O (R00674, EC 4.2.1.20). Catalysed by tryptophan synthase alpha chain: AJ82_11800; tryptophan synthase beta chain: AJ82_11805.

Compounds on the reference map, across all species:
Phosphoenolpyruvate; L-Tryptophan; L-Phenylalanine; L-Tyrosine; Anthranilate; 5-Phospho-alpha-D-ribose 1-diphosphate; Phenylpyruvate; 3,4-Dihydroxybenzoate; Chorismate; Prephenate; D-Erythrose 4-phosphate; Quinate; D-Fructose 1,6-bisphosphate; L-Aspartate 4-semialdehyde; Indole; Shikimate; 3-Hydroxybenzoate; L-Arogenate; 3-Dehydroquinate; D-Fructose 1-phosphate; 3-(4-Hydroxyphenyl)pyruvate; 5-O-(1-Carboxyvinyl)-3-phosphoshikimate; 1-(2-Carboxyphenylamino)-1-deoxy-D-ribulose 5-phosphate; 3-Dehydroshikimate; Shikimate 3-phosphate; Indoleglycerol phosphate; N-(5-Phospho-D-ribosyl)anthranilate; 2-Dehydro-3-deoxy-D-arabino-heptonate 7-phosphate; 6-Deoxy-5-ketofructose 1-phosphate; 2-Amino-3,7-dideoxy-D-threo-hept-6-ulosonic acid; L-Homophenylalanine; 2-Oxo-4-phenylbutyric acid; 2-Benzylmalic acid; 3-Benzylmalic acid; (4R,5R)-4,5-Dihydroxycyclohexa-1(6),2-diene-1-carboxylate

The pathway described above: Phenylalanine, tyrosine and tryptophan biosynthesis - Bacillus velezensis TrigoCor1448
KEGG pathway bamt00400
Class: Metabolism > Amino acid metabolism

Modules complete in this genome:
  Shikimate pathway, phosphoenolpyruvate + erythrose-4P => chorismate (M00022)

Related pathways:
  Glycolysis / Gluconeogenesis; Pentose phosphate pathway; Ubiquinone and other terpenoid-quinone biosynthesis; Tyrosine metabolism; Phenylalanine metabolism; Benzoate degradation; Tryptophan metabolism; Carbon fixation by Calvin cycle; Folate biosynthesis; Biosynthesis of siderophore group nonribosomal peptides
